# Styrene degradation - Pseudomonas sp. 31-12
KEGG pathway pssz00643
Organism: Pseudomonas sp. 31-12 (Prokaryotes > Bacteria > other Gammaproteobacteria > Pseudomonas)
Genes are placed on KEGG's reference pathway by orthology. The organism may not use every step.
Only part of this genome's gene assignments is listed here.
Class: Metabolism > Xenobiotics biodegradation and metabolism

## Reactions
* 4-Maleylacetoacetate <=> 4-Fumarylacetoacetate (R03181, EC 5.2.1.2). Catalysed by maleylacetoacetate isomerase: maiA (DJ564_05760).
* 4-Fumarylacetoacetate => Fumarate + Acetoacetate. Acetoacetate + Fumarate <=> 4-Fumarylacetoacetate + H2O (R01364, EC 3.7.1.2). Catalysed by fumarylacetoacetase: fahA (DJ564_05755).
